Model Exported from COBRA Toolbox (emilpaulitz/PCM): MetaCyc:assimilatory sulfate reduction IV
Organism: an organism or community that the file does not name
3 reactions and 7 genes.

1. ATP sulfurylase, EC 2.7.7.4
   Adenosine 5-triphosphate + Sulfate + H+, proton -> Diphosphate, Pyrophosphate + Adenosine 5-phosphosulfate  (chloroplast)
   Genes: ATTanz_1_3G32100 or ATTanz_1_4G21840 or ATTanz_1_5G43890

2. ATP:adenylylsulfate 3'-phosphotransferase, EC 2.7.1.25
   Adenosine 5-triphosphate + 3 H+, proton + Adenosine 5-phosphosulfate -> Adenosine 5-diphosphate + 3'-Phosphoadenylyl sulfate  (chloroplast)
   Genes: At2g14750 or At4g39940 or At5g67520
   Note: Imported from aragem model, gpr from Uniprot

3. SO3 reductase, EC 1.8.7.1
   7 H+, proton + Sulfite + 6 Reduced ferredoxin -> 3 H2O, water + 6 Oxidized ferredoxin + Hydrosulfide  (chloroplast)
   Genes: ATTanz_1_5G13420

Genes: ATTanz_1_3G32100, ATTanz_1_4G21840, ATTanz_1_5G43890, ATTanz_1_5G13420, At2g14750, At4g39940, At5g67520